# Metabolic pathways - Streptococcus agalactiae 138P (part 1 of 4)
KEGG pathway sagp01100
Organism: Streptococcus agalactiae 138P (Prokaryotes > Bacteria > Bacilli > Streptococcus)
Derived from the reference map by orthology, which does not show that the pathway is active here.
Class: Pathway map

Fatty acid biosynthesis, elongation (module M00083, complete in this genome):
1. Acetyl-[acyl-carrier protein] + Malonyl-[acyl-carrier protein] <=> Acetoacetyl-[acp]. Acetyl-[acyl-carrier protein] + Malonyl-[acyl-carrier protein] <=> Acetoacetyl-[acp] + CO2 + Acyl-carrier protein (R04355, EC 2.3.1.179). Catalysed by 3-oxoacyl-[acyl-carrier-protein] synthase II: V193_00650.
2. Acetoacetyl-[acp] <=> (3R)-3-Hydroxybutanoyl-[acyl-carrier protein]. (3R)-3-Hydroxybutanoyl-[acyl-carrier protein] + NADP+ <=> Acetoacetyl-[acp] + NADPH + H+ (R04533, EC 1.1.1.100). Catalysed by 3-oxoacyl-[acyl-carrier protein] reductase: V193_00645, fabG (V193_06885).
3. (3R)-3-Hydroxybutanoyl-[acyl-carrier protein] <=> But-2-enoyl-[acyl-carrier protein]. (3R)-3-Hydroxybutanoyl-[acyl-carrier protein] <=> But-2-enoyl-[acyl-carrier protein] + H2O (R04428, EC 4.2.1.59). Catalysed by 3-hydroxyacyl-[acyl-carrier-protein] dehydratase: V193_00660, V193_05065.
4. But-2-enoyl-[acyl-carrier protein] <=> Butyryl-[acp]. Butyryl-[acp] + NAD+ <=> But-2-enoyl-[acyl-carrier protein] + NADH + H+ (R04429, EC 1.3.1.9). Catalysed by enoyl-[acyl-carrier protein] reductase II: V193_00635.
5. Butyryl-[acp] + Malonyl-[acyl-carrier protein] <=> 3-Oxohexanoyl-[acp]. Butyryl-[acp] + Malonyl-[acyl-carrier protein] <=> 3-Oxohexanoyl-[acp] + CO2 + Acyl-carrier protein (R04952, EC 2.3.1.179). Catalysed by 3-oxoacyl-[acyl-carrier-protein] synthase II: V193_00650.
6. 3-Oxohexanoyl-[acp] <=> (3R)-3-Hydroxyhexanoyl-[acyl-carrier protein]. (3R)-3-Hydroxyhexanoyl-[acyl-carrier protein] + NADP+ <=> 3-Oxohexanoyl-[acp] + NADPH + H+ (R04953, EC 1.1.1.100). Catalysed by 3-oxoacyl-[acyl-carrier protein] reductase: V193_00645, fabG.
7. (3R)-3-Hydroxyhexanoyl-[acyl-carrier protein] <=> trans-Hex-2-enoyl-[acp]. (3R)-3-Hydroxyhexanoyl-[acyl-carrier protein] <=> trans-Hex-2-enoyl-[acp] + H2O (R04954, EC 4.2.1.59). Catalysed by 3-hydroxyacyl-[acyl-carrier-protein] dehydratase: V193_00660, V193_05065.
8. trans-Hex-2-enoyl-[acp] <=> Hexanoyl-[acp]. Hexanoyl-[acp] + NAD+ <=> trans-Hex-2-enoyl-[acp] + NADH + H+ (R04955, EC 1.3.1.9). Catalysed by enoyl-[acyl-carrier protein] reductase II: V193_00635.
9. Hexanoyl-[acp] + Malonyl-[acyl-carrier protein] <=> 3-Oxooctanoyl-[acp]. Hexanoyl-[acp] + Malonyl-[acyl-carrier protein] <=> 3-Oxooctanoyl-[acp] + CO2 + Acyl-carrier protein (R04957, EC 2.3.1.179). Catalysed by 3-oxoacyl-[acyl-carrier-protein] synthase II: V193_00650.
10. 3-Oxooctanoyl-[acp] <=> (3R)-3-Hydroxyoctanoyl-[acyl-carrier protein]. (3R)-3-Hydroxyoctanoyl-[acyl-carrier protein] + NADP+ <=> 3-Oxooctanoyl-[acp] + NADPH + H+ (R04536, EC 1.1.1.100). Catalysed by 3-oxoacyl-[acyl-carrier protein] reductase: V193_00645, fabG.
11. (3R)-3-Hydroxyoctanoyl-[acyl-carrier protein] <=> trans-Oct-2-enoyl-[acp]. (3R)-3-Hydroxyoctanoyl-[acyl-carrier protein] <=> trans-Oct-2-enoyl-[acp] + H2O (R04537, EC 4.2.1.59). Catalysed by 3-hydroxyacyl-[acyl-carrier-protein] dehydratase: V193_00660, V193_05065.
12. trans-Oct-2-enoyl-[acp] <=> Octanoyl-[acp]. Octanoyl-[acp] + NAD+ <=> trans-Oct-2-enoyl-[acp] + NADH + H+ (R04958, EC 1.3.1.9). Catalysed by enoyl-[acyl-carrier protein] reductase II: V193_00635.
13. Octanoyl-[acp] + Malonyl-[acyl-carrier protein] <=> 3-Oxodecanoyl-[acp]. Octanoyl-[acp] + Malonyl-[acyl-carrier protein] <=> 3-Oxodecanoyl-[acp] + CO2 + Acyl-carrier protein (R04960, EC 2.3.1.179). Catalysed by 3-oxoacyl-[acyl-carrier-protein] synthase II: V193_00650.
14. 3-Oxodecanoyl-[acp] <=> (3R)-3-Hydroxydecanoyl-[acyl-carrier protein]. (3R)-3-Hydroxydecanoyl-[acyl-carrier protein] + NADP+ <=> 3-Oxodecanoyl-[acp] + NADPH (R04534, EC 1.1.1.100). Catalysed by 3-oxoacyl-[acyl-carrier protein] reductase: V193_00645, fabG.
15. (3R)-3-Hydroxydecanoyl-[acyl-carrier protein] <=> trans-Dec-2-enoyl-[acp]. (3R)-3-Hydroxydecanoyl-[acyl-carrier protein] <=> trans-Dec-2-enoyl-[acp] + H2O (R04535, EC 4.2.1.59). Catalysed by 3-hydroxyacyl-[acyl-carrier-protein] dehydratase: V193_00660, V193_05065.
16. trans-Dec-2-enoyl-[acp] <=> Decanoyl-[acp]. Decanoyl-[acp] + NAD+ <=> trans-Dec-2-enoyl-[acp] + NADH + H+ (R04961, EC 1.3.1.9). Catalysed by enoyl-[acyl-carrier protein] reductase II: V193_00635.
17. Decanoyl-[acp] + Malonyl-[acyl-carrier protein] <=> 3-Oxododecanoyl-[acp]. Decanoyl-[acp] + Malonyl-[acyl-carrier protein] <=> 3-Oxododecanoyl-[acp] + CO2 + Acyl-carrier protein (R04963, EC 2.3.1.179). Catalysed by 3-oxoacyl-[acyl-carrier-protein] synthase II: V193_00650.
18. 3-Oxododecanoyl-[acp] <=> (3R)-3-Hydroxydodecanoyl-[acyl-carrier protein]. (3R)-3-Hydroxydodecanoyl-[acyl-carrier protein] + NADP+ <=> 3-Oxododecanoyl-[acp] + NADPH + H+ (R04964, EC 1.1.1.100). Catalysed by 3-oxoacyl-[acyl-carrier protein] reductase: V193_00645, fabG.
19. (3R)-3-Hydroxydodecanoyl-[acyl-carrier protein] <=> trans-Dodec-2-enoyl-[acp]. (3R)-3-Hydroxydodecanoyl-[acyl-carrier protein] <=> trans-Dodec-2-enoyl-[acp] + H2O (R04965, EC 4.2.1.59). Catalysed by 3-hydroxyacyl-[acyl-carrier-protein] dehydratase: V193_00660, V193_05065.
20. trans-Dodec-2-enoyl-[acp] <=> Dodecanoyl-[acyl-carrier protein]. Dodecanoyl-[acyl-carrier protein] + NAD+ <=> trans-Dodec-2-enoyl-[acp] + NADH + H+ (R04724, EC 1.3.1.9). Catalysed by enoyl-[acyl-carrier protein] reductase II: V193_00635.
21. Dodecanoyl-[acyl-carrier protein] + Malonyl-[acyl-carrier protein] <=> 3-Oxotetradecanoyl-[acp]. Dodecanoyl-[acyl-carrier protein] + Malonyl-[acyl-carrier protein] <=> 3-Oxotetradecanoyl-[acp] + CO2 + Acyl-carrier protein (R04726, EC 2.3.1.179). Catalysed by 3-oxoacyl-[acyl-carrier-protein] synthase II: V193_00650.
22. 3-Oxotetradecanoyl-[acp] <=> (3R)-3-Hydroxytetradecanoyl-[acyl-carrier protein]. (3R)-3-Hydroxytetradecanoyl-[acyl-carrier protein] + NADP+ <=> 3-Oxotetradecanoyl-[acp] + NADPH + H+ (R04566, EC 1.1.1.100). Catalysed by 3-oxoacyl-[acyl-carrier protein] reductase: V193_00645, fabG.
23. (3R)-3-Hydroxytetradecanoyl-[acyl-carrier protein] <=> trans-Tetradec-2-enoyl-[acp]. (3R)-3-Hydroxytetradecanoyl-[acyl-carrier protein] <=> trans-Tetradec-2-enoyl-[acp] + H2O (R04568, EC 4.2.1.59). Catalysed by 3-hydroxyacyl-[acyl-carrier-protein] dehydratase: V193_00660, V193_05065.
24. trans-Tetradec-2-enoyl-[acp] <=> Tetradecanoyl-[acp]. Tetradecanoyl-[acp] + NAD+ <=> trans-Tetradec-2-enoyl-[acp] + NADH + H+ (R04966, EC 1.3.1.9). Catalysed by enoyl-[acyl-carrier protein] reductase II: V193_00635.
25. Tetradecanoyl-[acp] + Malonyl-[acyl-carrier protein] <=> 3-Oxohexadecanoyl-[acp]. Tetradecanoyl-[acp] + Malonyl-[acyl-carrier protein] <=> 3-Oxohexadecanoyl-[acp] + CO2 + Acyl-carrier protein (R04968, EC 2.3.1.179). Catalysed by 3-oxoacyl-[acyl-carrier-protein] synthase II: V193_00650.
26. 3-Oxohexadecanoyl-[acp] <=> (3R)-3-Hydroxypalmitoyl-[acyl-carrier protein]. (3R)-3-Hydroxypalmitoyl-[acyl-carrier protein] + NADP+ <=> 3-Oxohexadecanoyl-[acp] + NADPH + H+ (R04543, EC 1.1.1.100). Catalysed by 3-oxoacyl-[acyl-carrier protein] reductase: V193_00645, fabG.
27. (3R)-3-Hydroxypalmitoyl-[acyl-carrier protein] <=> trans-Hexadec-2-enoyl-[acp]. (3R)-3-Hydroxypalmitoyl-[acyl-carrier protein] <=> trans-Hexadec-2-enoyl-[acp] + H2O (R04544, EC 4.2.1.59). Catalysed by 3-hydroxyacyl-[acyl-carrier-protein] dehydratase: V193_00660, V193_05065.
28. trans-Hexadec-2-enoyl-[acp] <=> Hexadecanoyl-[acp]. Hexadecanoyl-[acp] + NAD+ <=> trans-Hexadec-2-enoyl-[acp] + NADH + H+ (R04969, EC 1.3.1.9). Catalysed by enoyl-[acyl-carrier protein] reductase II: V193_00635.

De novo purine biosynthesis, PRPP + glutamine => IMP (module M00048, complete in this genome):
1. 5-Phospho-alpha-D-ribose 1-diphosphate + L-Glutamine <=> 5-Phosphoribosylamine. 5-Phosphoribosylamine + Diphosphate + L-Glutamate <=> L-Glutamine + 5-Phospho-alpha-D-ribose 1-diphosphate + H2O (R01072, EC 2.4.2.14). Catalysed by amidophosphoribosyltransferase: V193_01120.
2. 5-Phosphoribosylamine <=> 5'-Phosphoribosylglycinamide. ATP + 5-Phosphoribosylamine + Glycine <=> ADP + Orthophosphate + 5'-Phosphoribosylglycinamide (R04144, EC 6.3.4.13). Catalysed by phosphoribosylamine---glycine ligase: V193_01205.
3. 5'-Phosphoribosylglycinamide <=> 5'-Phosphoribosyl-N-formylglycinamide. 10-Formyltetrahydrofolate + 5'-Phosphoribosylglycinamide <=> Tetrahydrofolate + 5'-Phosphoribosyl-N-formylglycinamide (R04325, EC 2.1.2.2). Catalysed by phosphoribosylglycinamide formyltransferase 1: V193_01130.
4. 5'-Phosphoribosyl-N-formylglycinamide <=> 2-(Formamido)-N1-(5'-phosphoribosyl)acetamidine. ATP + 5'-Phosphoribosyl-N-formylglycinamide + L-Glutamine + H2O <=> ADP + Orthophosphate + 2-(Formamido)-N1-(5'-phosphoribosyl)acetamidine + L-Glutamate (R04463, EC 6.3.5.3). Catalysed by phosphoribosylformylglycinamidine synthase: V193_01115.
5. 2-(Formamido)-N1-(5'-phosphoribosyl)acetamidine <=> Aminoimidazole ribotide. ATP + 2-(Formamido)-N1-(5'-phosphoribosyl)acetamidine <=> ADP + Orthophosphate + Aminoimidazole ribotide (R04208, EC 6.3.3.1). Catalysed by phosphoribosylformylglycinamidine cyclo-ligase: V193_01125.
6. Aminoimidazole ribotide <=> 5-Carboxyamino-1-(5-phospho-D-ribosyl)imidazole. ATP + Aminoimidazole ribotide + HCO3- <=> ADP + Orthophosphate + 5-Carboxyamino-1-(5-phospho-D-ribosyl)imidazole (R07404, EC 6.3.4.18). Catalysed by 5-(carboxyamino)imidazole ribonucleotide synthase: V193_01215.
7. 5-Carboxyamino-1-(5-phospho-D-ribosyl)imidazole <=> 1-(5-Phospho-D-ribosyl)-5-amino-4-imidazolecarboxylate (R07405, EC 5.4.99.18). Catalysed by 5-(carboxyamino)imidazole ribonucleotide mutase: V193_01210.
8. 1-(5-Phospho-D-ribosyl)-5-amino-4-imidazolecarboxylate <=> 1-(5'-Phosphoribosyl)-5-amino-4-(N-succinocarboxamide)-imidazole. ATP + 1-(5-Phospho-D-ribosyl)-5-amino-4-imidazolecarboxylate + L-Aspartate <=> ADP + Orthophosphate + 1-(5'-Phosphoribosyl)-5-amino-4-(N-succinocarboxamide)-imidazole (R04591, EC 6.3.2.6). Catalysed by phosphoribosylaminoimidazole-succinocarboxamide synthase: V193_01110.
9. 1-(5'-Phosphoribosyl)-5-amino-4-(N-succinocarboxamide)-imidazole <=> 1-(5'-Phosphoribosyl)-5-amino-4-imidazolecarboxamide. 1-(5'-Phosphoribosyl)-5-amino-4-(N-succinocarboxamide)-imidazole <=> Fumarate + 1-(5'-Phosphoribosyl)-5-amino-4-imidazolecarboxamide (R04559, EC 4.3.2.2). Catalysed by adenylosuccinate lyase: V193_01230.
10. 1-(5'-Phosphoribosyl)-5-amino-4-imidazolecarboxamide <=> 1-(5'-Phosphoribosyl)-5-formamido-4-imidazolecarboxamide. 10-Formyltetrahydrofolate + 1-(5'-Phosphoribosyl)-5-amino-4-imidazolecarboxamide <=> Tetrahydrofolate + 1-(5'-Phosphoribosyl)-5-formamido-4-imidazolecarboxamide (R04560, EC 2.1.2.3). Catalysed by phosphoribosylaminoimidazolecarboxamide formyltransferase / IMP cyclohydrolase: V193_01140.
11. 1-(5'-Phosphoribosyl)-5-formamido-4-imidazolecarboxamide <=> IMP. IMP + H2O <=> 1-(5'-Phosphoribosyl)-5-formamido-4-imidazolecarboxamide (R01127, EC 3.5.4.10). Catalysed by phosphoribosylaminoimidazolecarboxamide formyltransferase / IMP cyclohydrolase: V193_01140.

Glycolysis (Embden-Meyerhof pathway), glucose => pyruvate (module M00001, complete in this genome):
1. alpha-D-Glucose <=> alpha-D-Glucose 6-phosphate. ATP + alpha-D-Glucose <=> ADP + alpha-D-Glucose 6-phosphate (R01786, EC 2.7.1.2). Catalysed by glucokinase: V193_02650.
2. alpha-D-Glucose 6-phosphate <=> D-Fructose 6-phosphate (R13199, EC 5.3.1.9). Catalysed by glucose-6-phosphate isomerase: pgi (V193_00915).
3. D-Fructose 6-phosphate <=> D-Fructose 1,6-bisphosphate. ATP + D-Fructose 6-phosphate <=> ADP + D-Fructose 1,6-bisphosphate (R00756, EC 2.7.1.11). Catalysed by 6-phosphofructokinase 1: V193_04350.
4. D-Fructose 1,6-bisphosphate <=> Glycerone phosphate + D-Glyceraldehyde 3-phosphate (R01068, EC 4.1.2.13). Catalysed by fructose-bisphosphate aldolase, class II: V193_01695.
5. Glycerone phosphate <=> D-Glyceraldehyde 3-phosphate. D-Glyceraldehyde 3-phosphate <=> Glycerone phosphate (R01015, EC 5.3.1.1). Catalysed by triosephosphate isomerase (TIM): V193_03595.
6. D-Glyceraldehyde 3-phosphate <=> 3-Phospho-D-glyceroyl phosphate. D-Glyceraldehyde 3-phosphate + Orthophosphate + NAD+ <=> 3-Phospho-D-glyceroyl phosphate + NADH + H+ (R01061, EC 1.2.1.12). Catalysed by glyceraldehyde 3-phosphate dehydrogenase (phosphorylating): V193_07930.
7. 3-Phospho-D-glyceroyl phosphate <=> 3-Phospho-D-glycerate. ATP + 3-Phospho-D-glycerate <=> ADP + 3-Phospho-D-glyceroyl phosphate (R01512, EC 2.7.2.3). Catalysed by phosphoglycerate kinase: V193_07920.
8. 3-Phospho-D-glycerate <=> 2-Phospho-D-glycerate. 2-Phospho-D-glycerate <=> 3-Phospho-D-glycerate (R01518, EC 5.4.2.11). Catalysed by 2,3-bisphosphoglycerate-dependent phosphoglycerate mutase: V193_03600.
9. 2-Phospho-D-glycerate <=> Phosphoenolpyruvate. 2-Phospho-D-glycerate <=> Phosphoenolpyruvate + H2O (R00658, EC 4.2.1.11). Catalysed by enolase 1/2/3: V193_03040.
10. Phosphoenolpyruvate <=> Pyruvate. ATP + Pyruvate <=> ADP + Phosphoenolpyruvate (R00200, EC 2.7.1.40). Catalysed by pyruvate kinase: V193_04355.

Riboflavin biosynthesis, plants and bacteria, GTP => riboflavin/FMN/FAD (module M00125, complete in this genome):
1. GTP <=> 2,5-Diamino-6-(5-phospho-D-ribosylamino)pyrimidin-4(3H)-one. GTP + 4 H2O <=> Formate + 2,5-Diamino-6-(5-phospho-D-ribosylamino)pyrimidin-4(3H)-one + 2 Orthophosphate (R00425, EC 3.5.4.25). Catalysed by 3,4-dihydroxy 2-butanone 4-phosphate synthase / GTP cyclohydrolase II: V193_03515.
2. 2,5-Diamino-6-(5-phospho-D-ribosylamino)pyrimidin-4(3H)-one <=> 5-Amino-6-(5'-phosphoribosylamino)uracil. 2,5-Diamino-6-(5-phospho-D-ribosylamino)pyrimidin-4(3H)-one + H2O <=> 5-Amino-6-(5'-phosphoribosylamino)uracil + Ammonia (R03459, EC 3.5.4.26). Catalysed by diaminohydroxyphosphoribosylaminopyrimidine deaminase / 5-amino-6-(5-phosphoribosylamino)uracil reductase: V193_03505.
3. 5-Amino-6-(5'-phosphoribosylamino)uracil <=> 5-Amino-6-(5'-phospho-D-ribitylamino)uracil. 5-Amino-6-(5'-phospho-D-ribitylamino)uracil + NADP+ <=> 5-Amino-6-(5'-phosphoribosylamino)uracil + NADPH + H+ (R03458, EC 1.1.1.193). Catalysed by diaminohydroxyphosphoribosylaminopyrimidine deaminase / 5-amino-6-(5-phosphoribosylamino)uracil reductase: V193_03505.
4. 5-Amino-6-(5'-phospho-D-ribitylamino)uracil <=> 5-Amino-6-(1-D-ribitylamino)uracil. 5-Amino-6-(5'-phospho-D-ribitylamino)uracil + H2O <=> 5-Amino-6-(1-D-ribitylamino)uracil + Orthophosphate (R07280, EC 3.1.3.104). Catalysed by 5-amino-6-(5-phospho-D-ribitylamino)uracil phosphatase: V193_00715.
5. New starting compound: D-Ribulose 5-phosphate <=> L-3,4-Dihydroxybutan-2-one 4-phosphate. D-Ribulose 5-phosphate <=> L-3,4-Dihydroxybutan-2-one 4-phosphate + Formate (R07281, EC 4.1.99.12). Catalysed by 3,4-dihydroxy 2-butanone 4-phosphate synthase / GTP cyclohydrolase II: V193_03515.
6. 5-Amino-6-(1-D-ribitylamino)uracil + L-3,4-Dihydroxybutan-2-one 4-phosphate <=> 6,7-Dimethyl-8-(D-ribityl)lumazine. 5-Amino-6-(1-D-ribitylamino)uracil + L-3,4-Dihydroxybutan-2-one 4-phosphate <=> 6,7-Dimethyl-8-(D-ribityl)lumazine + 2 H2O + Orthophosphate (R04457, EC 2.5.1.78). Catalysed by 6,7-dimethyl-8-ribityllumazine synthase: ribH (V193_03520).
7. 6,7-Dimethyl-8-(D-ribityl)lumazine <=> Riboflavin. 2 6,7-Dimethyl-8-(D-ribityl)lumazine <=> Riboflavin + 5-Amino-6-(1-D-ribitylamino)uracil (R00066, EC 2.5.1.9). Catalysed by riboflavin synthase: V193_03510.
8. Riboflavin <=> FMN. ATP + Riboflavin <=> ADP + FMN (R00549, EC 2.7.1.26). Catalysed by riboflavin kinase / FMN adenylyltransferase: V193_04625.
9. FMN <=> FAD. ATP + FMN <=> Diphosphate + FAD (R00161, EC 2.7.7.2). Catalysed by riboflavin kinase / FMN adenylyltransferase: V193_04625.

Deoxyribonucleotide biosynthesis, ADP/GDP/CDP/UDP => dATP/dGTP/dCTP/dUTP (module M00053, complete in this genome):
1. ADP <=> dADP. dADP + Thioredoxin disulfide + H2O <=> Thioredoxin + ADP (R02017, EC 1.17.4.1). Catalysed by ribonucleoside-diphosphate reductase alpha chain: V193_02305, V193_03875; ribonucleoside-diphosphate reductase beta chain: V193_02295, V193_03870.
2. dADP <=> dATP. ATP + dADP <=> ADP + dATP (R01137, EC 2.7.4.6). Catalysed by nucleoside-diphosphate kinase: V193_04280.
3. New starting compound: GDP <=> dGDP. dGDP + Thioredoxin disulfide + H2O <=> GDP + Thioredoxin (R02019, EC 1.17.4.1). Catalysed by ribonucleoside-diphosphate reductase alpha chain: V193_02305, V193_03875; ribonucleoside-diphosphate reductase beta chain: V193_02295, V193_03870.
4. dGDP <=> dGTP. ATP + dGDP <=> ADP + dGTP (R01857, EC 2.7.4.6). Catalysed by nucleoside-diphosphate kinase: V193_04280.
5. New starting compound: CDP <=> dCDP. dCDP + Thioredoxin disulfide + H2O <=> Thioredoxin + CDP (R02024, EC 1.17.4.1). Catalysed by ribonucleoside-diphosphate reductase alpha chain: V193_02305, V193_03875; ribonucleoside-diphosphate reductase beta chain: V193_02295, V193_03870.
6. dCDP <=> dCTP. ATP + dCDP <=> ADP + dCTP (R02326, EC 2.7.4.6). Catalysed by nucleoside-diphosphate kinase: V193_04280.
7. New starting compound: UDP <=> dUDP. dUDP + Thioredoxin disulfide + H2O <=> Thioredoxin + UDP (R02018, EC 1.17.4.1). Catalysed by ribonucleoside-diphosphate reductase alpha chain: V193_02305, V193_03875; ribonucleoside-diphosphate reductase beta chain: V193_02295, V193_03870.
8. dUDP <=> dUTP. ATP + dUDP <=> ADP + dUTP (R02331, EC 2.7.4.6). Catalysed by nucleoside-diphosphate kinase: V193_04280.

UDP-MurNAc biosynthesis, Fru-6P => UDP-MurNAc (module M00995, complete in this genome):
1. D-Fructose 6-phosphate <=> D-Glucosamine 6-phosphate. L-Glutamine + D-Fructose 6-phosphate <=> L-Glutamate + D-Glucosamine 6-phosphate (R00768, EC 2.6.1.16). Catalysed by glutamine---fructose-6-phosphate transaminase (isomerizing): V193_04365.
2. D-Glucosamine 6-phosphate <=> alpha-D-Glucosamine 1-phosphate. alpha-D-Glucosamine 1-phosphate <=> D-Glucosamine 6-phosphate (R02060, EC 5.4.2.10). Catalysed by phosphoglucosamine mutase: glmM (V193_04220).
3. alpha-D-Glucosamine 1-phosphate <=> N-Acetyl-alpha-D-glucosamine 1-phosphate. Acetyl-CoA + alpha-D-Glucosamine 1-phosphate <=> CoA + N-Acetyl-alpha-D-glucosamine 1-phosphate (R05332, EC 2.3.1.157). Catalysed by bifunctional UDP-N-acetylglucosamine pyrophosphorylase / glucosamine-1-phosphate N-acetyltransferase: glmU (V193_06860).
4. N-Acetyl-alpha-D-glucosamine 1-phosphate <=> UDP-N-acetyl-alpha-D-glucosamine. UTP + N-Acetyl-alpha-D-glucosamine 1-phosphate <=> Diphosphate + UDP-N-acetyl-alpha-D-glucosamine (R00416, EC 2.7.7.23). Catalysed by bifunctional UDP-N-acetylglucosamine pyrophosphorylase / glucosamine-1-phosphate N-acetyltransferase: glmU.
5. UDP-N-acetyl-alpha-D-glucosamine <=> UDP-N-acetyl-3-(1-carboxyvinyl)-D-glucosamine. Phosphoenolpyruvate + UDP-N-acetyl-alpha-D-glucosamine <=> UDP-N-acetyl-3-(1-carboxyvinyl)-D-glucosamine + Orthophosphate (R00660, EC 2.5.1.7). Catalysed by UDP-N-acetylglucosamine 1-carboxyvinyltransferase: V193_04000, V193_04115.
6. UDP-N-acetyl-3-(1-carboxyvinyl)-D-glucosamine <=> UDP-N-acetylmuramate. UDP-N-acetylmuramate + NAD+ <=> UDP-N-acetyl-3-(1-carboxyvinyl)-D-glucosamine + NADH + H+ (R03191, EC 1.3.1.98). Catalysed by UDP-N-acetylmuramate dehydrogenase: murB (V193_05155). Alternatively: UDP-N-acetylmuramate + NADP+ <=> UDP-N-acetyl-3-(1-carboxyvinyl)-D-glucosamine + NADPH + H+ (R03192, EC 1.3.1.98). Catalysed by UDP-N-acetylmuramate dehydrogenase: murB.

Threonine biosynthesis, aspartate => homoserine => threonine (module M00018, complete in this genome):
1. L-Aspartate <=> 4-Phospho-L-aspartate. ATP + L-Aspartate <=> ADP + 4-Phospho-L-aspartate (R00480, EC 2.7.2.4). Catalysed by aspartate kinase: V193_00605.
2. 4-Phospho-L-aspartate <=> L-Aspartate 4-semialdehyde. L-Aspartate 4-semialdehyde + Orthophosphate + NADP+ <=> 4-Phospho-L-aspartate + NADPH + H+ (R02291, EC 1.2.1.11). Catalysed by aspartate-semialdehyde dehydrogenase: V193_04810.
3. L-Aspartate 4-semialdehyde <=> L-Homoserine. L-Homoserine + NAD+ <=> L-Aspartate 4-semialdehyde + NADH + H+ (R01773, EC 1.1.1.3). Catalysed by homoserine dehydrogenase: V193_05195. Alternatively: L-Homoserine + NADP+ <=> L-Aspartate 4-semialdehyde + NADPH + H+ (R01775, EC 1.1.1.3). Catalysed by homoserine dehydrogenase: V193_05195.
4. L-Homoserine <=> O-Phospho-L-homoserine. ATP + L-Homoserine <=> ADP + O-Phospho-L-homoserine (R01771, EC 2.7.1.39). Catalysed by homoserine kinase: V193_05190.
5. O-Phospho-L-homoserine <=> L-Threonine. O-Phospho-L-homoserine + H2O <=> L-Threonine + Orthophosphate (R01466, EC 4.2.3.1). Catalysed by threonine synthase: V193_01270.

Pyrimidine deoxyribonucleotide biosynthesis, UDP => dTTP (module M00938, complete in this genome):
1. UDP <=> dUDP. Reaction R02018 (V193_02305, V193_03875, V193_02295, V193_03870), as in step 7 of module M00053.
2. dUDP <=> dUTP. Reaction R02331 (V193_04280), as in step 8 of module M00053.
3. dUTP <=> dUMP. dUTP + H2O <=> dUMP + Diphosphate (R02100, EC 3.6.1.23). Catalysed by dUTP diphosphatase: V193_01610.
4. dUMP <=> dTMP. dUMP + 5,10-Methylenetetrahydrofolate <=> Dihydrofolate + dTMP (R02101, EC 2.1.1.45). Catalysed by thymidylate synthase: V193_05805.
5. dTMP <=> dTDP. ATP + dTMP <=> ADP + dTDP (R02094, EC 2.7.4.9). Catalysed by dTMP kinase: V193_07010.
6. dTDP <=> dTTP. ATP + dTDP <=> ADP + dTTP (R02093, EC 2.7.4.6). Catalysed by nucleoside-diphosphate kinase: V193_04280.

Guanine ribonucleotide biosynthesis, IMP => GDP,GTP (module M00050, complete in this genome):
1. IMP <=> Xanthosine 5'-phosphate. IMP + NAD+ + H2O <=> Xanthosine 5'-phosphate + NADH + H+ (R01130, EC 1.1.1.205). Catalysed by IMP dehydrogenase: V193_09275.
2. Xanthosine 5'-phosphate <=> GMP. ATP + Xanthosine 5'-phosphate + Ammonia <=> AMP + Diphosphate + GMP (R01230, EC 6.3.5.2). Catalysed by GMP synthase (glutamine-hydrolysing): V193_04470. Alternatively: ATP + Xanthosine 5'-phosphate + L-Glutamine + H2O <=> AMP + Diphosphate + GMP + L-Glutamate (R01231, EC 6.3.5.2). Catalysed by GMP synthase (glutamine-hydrolysing): V193_04470.
3. GMP <=> GDP. ATP + GMP <=> ADP + GDP (R00332, EC 2.7.4.8). Catalysed by guanylate kinase: V193_00465.
4. GDP <=> GTP. ATP + GDP <=> ADP + GTP (R00330, EC 2.7.4.6). Catalysed by nucleoside-diphosphate kinase: V193_04280.

Pyrimidine ribonucleotide biosynthesis, UMP => UDP/UTP,CDP/CTP (module M00052, complete in this genome):
1. UMP <=> UDP. ATP + UMP <=> ADP + UDP (R00158, EC 2.7.4.22). Catalysed by uridylate kinase: pyrH (V193_06755).
2. UDP <=> UTP. ATP + UDP <=> ADP + UTP (R00156, EC 2.7.4.6). Catalysed by nucleoside-diphosphate kinase: V193_04280.
3. UTP <=> CTP. ATP + UTP + Ammonia <=> ADP + Orthophosphate + CTP (R00571, EC 6.3.4.2). Catalysed by CTP synthase: V193_01595. Alternatively: ATP + UTP + L-Glutamine + H2O <=> ADP + Orthophosphate + CTP + L-Glutamate (R00573, EC 6.3.4.2). Catalysed by CTP synthase: V193_01595.
4. CTP <=> CDP. ATP + CDP <=> ADP + CTP (R00570, EC 2.7.4.6). Catalysed by nucleoside-diphosphate kinase: V193_04280.

Pentose phosphate pathway, non-oxidative phase, fructose-6P => ribose-5P (module M00007, complete in this genome):
1. D-Fructose 6-phosphate + D-Glyceraldehyde 3-phosphate <=> D-Erythrose 4-phosphate + D-Xylulose 5-phosphate (R01067, EC 2.2.1.1). Catalysed by transketolase: V193_00300, V193_02060, V193_02065.
2. D-Erythrose 4-phosphate + D-Fructose 6-phosphate <=> Sedoheptulose 7-phosphate + D-Glyceraldehyde 3-phosphate. Sedoheptulose 7-phosphate + D-Glyceraldehyde 3-phosphate <=> D-Erythrose 4-phosphate + D-Fructose 6-phosphate (R08575, EC 2.2.1.2). Catalysed by transaldolase: V193_08135.
3. Sedoheptulose 7-phosphate + D-Glyceraldehyde 3-phosphate <=> D-Ribose 5-phosphate + D-Xylulose 5-phosphate (R01641, EC 2.2.1.1). Catalysed by transketolase: V193_00300, V193_02060, V193_02065.
4. D-Xylulose 5-phosphate <=> D-Ribulose 5-phosphate. D-Ribulose 5-phosphate <=> D-Xylulose 5-phosphate (R01529, EC 5.1.3.1). Catalysed by ribulose-phosphate 3-epimerase: V193_07970.
5. D-Ribulose 5-phosphate <=> D-Ribose 5-phosphate. D-Ribose 5-phosphate <=> D-Ribulose 5-phosphate (R01056, EC 5.3.1.6). Catalysed by ribose 5-phosphate isomerase A: V193_05515.

Ascorbate degradation, ascorbate => D-xylulose-5P (module M00550, complete in this genome):
1. Ascorbate <=> L-Ascorbate 6-phosphate. Protein N(pi)-phospho-L-histidine + Ascorbate <=> Protein histidine + L-Ascorbate 6-phosphate (R07671, EC 2.7.1.194). Catalysed by ascorbate PTS system EIIA or EIIAB component: V193_08155; ascorbate PTS system EIIB component: V193_02050, V193_08160; ascorbate PTS system EIIC component: V193_02055, V193_08165.
2. L-Ascorbate 6-phosphate <=> 3-Dehydro-L-gulonate 6-phosphate. L-Ascorbate 6-phosphate + H2O <=> 3-Dehydro-L-gulonate 6-phosphate (R07677, EC 3.1.1.-). Catalysed by L-ascorbate 6-phosphate lactonase: V193_08090.
3. 3-Dehydro-L-gulonate 6-phosphate <=> L-Xylulose 5-phosphate. 3-Dehydro-L-gulonate 6-phosphate + H+ <=> L-Xylulose 5-phosphate + CO2 (R07125, EC 4.1.1.85). Catalysed by 3-dehydro-L-gulonate-6-phosphate decarboxylase: ulaD (V193_08150).
4. L-Xylulose 5-phosphate <=> L-Ribulose 5-phosphate. L-Ribulose 5-phosphate <=> L-Xylulose 5-phosphate (R03244, EC 5.1.3.22). Catalysed by L-ribulose-5-phosphate 3-epimerase: V193_08145.
5. L-Ribulose 5-phosphate <=> D-Xylulose 5-phosphate (R05850, EC 5.1.3.4). Catalysed by L-ribulose-5-phosphate 4-epimerase: araD (V193_08140).

Adenine ribonucleotide biosynthesis, IMP => ADP,ATP (module M00049, complete in this genome):
1. IMP <=> N6-(1,2-Dicarboxyethyl)-AMP. GTP + IMP + L-Aspartate <=> GDP + Orthophosphate + N6-(1,2-Dicarboxyethyl)-AMP (R01135, EC 6.3.4.4). Catalysed by adenylosuccinate synthase: V193_08180.
2. N6-(1,2-Dicarboxyethyl)-AMP <=> AMP. N6-(1,2-Dicarboxyethyl)-AMP <=> Fumarate + AMP (R01083, EC 4.3.2.2). Catalysed by adenylosuccinate lyase: V193_01230.
3. AMP <=> ADP. ATP + AMP <=> 2 ADP (R00127, EC 2.7.4.3). Catalysed by adenylate kinase: V193_01390.
4. ADP <=> ATP. ATP + NDP <=> ADP + Nucleoside triphosphate (R00331, EC 2.7.4.6). Catalysed by nucleoside-diphosphate kinase: V193_04280.

C1-unit interconversion, prokaryotes (module M00140, complete in this genome):
1. Tetrahydrofolate <=> 5,10-Methylenetetrahydrofolate. 5,10-Methylenetetrahydrofolate + Glycine + H2O <=> Tetrahydrofolate + L-Serine (R00945, EC 2.1.2.1). Catalysed by glycine hydroxymethyltransferase: V193_03090, glyA (V193_04915).
2. 5,10-Methylenetetrahydrofolate <=> 5,10-Methenyltetrahydrofolate. 5,10-Methylenetetrahydrofolate + NADP+ <=> 5,10-Methenyltetrahydrofolate + NADPH (R01220, EC 1.5.1.5). Catalysed by methylenetetrahydrofolate dehydrogenase (NADP+) / methenyltetrahydrofolate cyclohydrolase: V193_02760.
3. 5,10-Methenyltetrahydrofolate <=> 10-Formyltetrahydrofolate. 5,10-Methenyltetrahydrofolate + H2O <=> 10-Formyltetrahydrofolate + H+ (R01655, EC 3.5.4.9). Catalysed by methylenetetrahydrofolate dehydrogenase (NADP+) / methenyltetrahydrofolate cyclohydrolase: V193_02760.
4. 10-Formyltetrahydrofolate <=> Tetrahydrofolate. Tetrahydrofolate + Formate + ATP <=> ADP + Orthophosphate + 10-Formyltetrahydrofolate (R00943, EC 6.3.4.3). Catalysed by formate--tetrahydrofolate ligase: V193_04835.

Coenzyme A biosynthesis, pantothenate => CoA (module M00120, complete in this genome):
1. Pantothenate <=> D-4'-Phosphopantothenate. ATP + Pantothenate <=> ADP + D-4'-Phosphopantothenate (R03018, EC 2.7.1.33). Catalysed by type I pantothenate kinase: V193_04405.
2. D-4'-Phosphopantothenate <=> (R)-4'-Phosphopantothenoyl-L-cysteine. CTP + D-4'-Phosphopantothenate + L-Cysteine <=> CMP + Diphosphate + (R)-4'-Phosphopantothenoyl-L-cysteine (R04231, EC 6.3.2.5). Catalysed by phosphopantothenate---cysteine ligase (CTP): V193_04875.
3. (R)-4'-Phosphopantothenoyl-L-cysteine <=> Pantetheine 4'-phosphate. (R)-4'-Phosphopantothenoyl-L-cysteine <=> Pantetheine 4'-phosphate + CO2 (R03269, EC 4.1.1.36). Catalysed by phosphopantothenoylcysteine decarboxylase: V193_04880.
4. Pantetheine 4'-phosphate <=> Dephospho-CoA. ATP + Pantetheine 4'-phosphate <=> Diphosphate + Dephospho-CoA (R03035, EC 2.7.7.3). Catalysed by pantetheine-phosphate adenylyltransferase: V193_02565.
5. Dephospho-CoA <=> CoA. ATP + Dephospho-CoA <=> ADP + CoA (R00130, EC 2.7.1.24). Catalysed by dephospho-CoA kinase: V193_06655.

Fatty acid biosynthesis, initiation (module M00082, complete in this genome):
1. Acetyl-CoA <=> Malonyl-CoA. ATP + Acetyl-CoA + HCO3- <=> ADP + Orthophosphate + Malonyl-CoA (R00742, EC 6.4.1.2). Catalysed by acetyl-CoA carboxylase, biotin carboxylase subunit: V193_00665; acetyl-CoA carboxylase carboxyl transferase subunit alpha: V193_00675; acetyl-CoA carboxylase carboxyl transferase subunit beta: V193_00670; acetyl-CoA carboxylase biotin carboxyl carrier protein: V193_00655.
2. Malonyl-CoA <=> Malonyl-[acyl-carrier protein]. Malonyl-CoA + Acyl-carrier protein <=> CoA + Malonyl-[acyl-carrier protein] (R01626, EC 2.3.1.39). Catalysed by [acyl-carrier-protein] S-malonyltransferase: V193_00640.
3. From the substrate of step 1: Acetyl-CoA <=> Acetyl-[acyl-carrier protein]. Reaction R01624. No gene is listed for this step.
4. Acetyl-[acyl-carrier protein] + Malonyl-[acyl-carrier protein] <=> Acetoacetyl-[acp]. Reaction R04355 (V193_00650), as in step 1 of module M00083.
Alternative to steps 3-4: Acetyl-CoA + Malonyl-[acyl-carrier protein] <=> Acetoacetyl-[acp]. Acetyl-CoA + Malonyl-[acyl-carrier protein] <=> Acetoacetyl-[acp] + CoA + CO2 (R10707, EC 2.3.1.180). Catalysed by 3-oxoacyl-[acyl-carrier-protein] synthase III: V193_00625.

dTDP-L-Rha biosynthesis, Glc-1P => dTDP-L-Rha (module M00793, complete in this genome):
1. D-Glucose 1-phosphate <=> dTDP-glucose. dTTP + D-Glucose 1-phosphate <=> Diphosphate + dTDP-glucose (R02328, EC 2.7.7.24). Catalysed by glucose-1-phosphate thymidylyltransferase: V193_05600.
2. dTDP-glucose <=> dTDP-4-oxo-6-deoxy-D-glucose. dTDP-glucose <=> dTDP-4-oxo-6-deoxy-D-glucose + H2O (R06513, EC 4.2.1.46). Catalysed by dTDP-glucose 4,6-dehydratase: V193_05590.
3. dTDP-4-oxo-6-deoxy-D-glucose <=> dTDP-4-dehydro-beta-L-rhamnose (R06514, EC 5.1.3.13). Catalysed by dTDP-4-dehydrorhamnose 3,5-epimerase: V193_05595.
4. dTDP-4-dehydro-beta-L-rhamnose <=> dTDP-L-rhamnose. dTDP-L-rhamnose + NADP+ <=> dTDP-4-dehydro-beta-L-rhamnose + NADPH + H+ (R02777, EC 1.1.1.133). Catalysed by dTDP-4-dehydrorhamnose reductase: V193_06340.
